A KEGG organism pathway
Organism: Acetobacter tropicalis (Prokaryotes > Bacteria > Alphaproteobacteria > Acetobacter)
Genes are placed on KEGG's reference pathway by orthology. The organism may not use every step.

Reactions:
  2-Hydroxymuconate <=> gamma-Oxalocrotonate (R03966, EC 5.3.2.6). Catalysed by 4-oxalocrotonate tautomerase: CIW82_14015.
  2-Hydroxy-5-methyl-cis,cis-muconate <=> 2-Oxo-5-methyl-cis-muconate (R05389, EC 5.3.2.6). Catalysed by 4-oxalocrotonate tautomerase: CIW82_14015.
  trans-Cinnamate => cis-3-(3-Carboxyethenyl)-3,5-cyclohexadiene-1,2-diol. trans-Cinnamate + Oxygen + NADH + H+ <=> cis-3-(3-Carboxyethenyl)-3,5-cyclohexadiene-1,2-diol + NAD+ (R06783, EC 1.14.12.19). Catalysed by 3-phenylpropionate/trans-cinnamate dioxygenase ferredoxin reductase component: CIW82_09485.
  2-Hydroxy-5-carboxymethylmuconate semialdehyde => 5-Carboxymethyl-2-hydroxymuconate. 2-Hydroxy-5-carboxymethylmuconate semialdehyde + NAD+ + H2O <=> 5-Carboxymethyl-2-hydroxymuconate + NADH + H+ (R04418, EC 1.2.1.60). Catalysed by 5-carboxymethyl-2-hydroxymuconic-semialdehyde dehydrogenase: hpaE (CIW82_05275).
  5-Carboxymethyl-2-hydroxymuconate <=> 5-Carboxy-2-oxohept-3-enedioate (R04379, EC 5.3.3.10). Catalysed by 5-carboxymethyl-2-hydroxymuconate isomerase: CIW82_05270.
  epsilon-Caprolactone => 6-Hydroxyhexanoic acid. epsilon-Caprolactone + H2O <=> 6-Hydroxyhexanoic acid (R03751, EC 3.1.1.17). Catalysed by gluconolactonase: CIW82_17360.
  4-Hydroxyphenylacetate => 3,4-Dihydroxyphenylacetate. 4-Hydroxyphenylacetate + Oxygen + NADH + H+ <=> 3,4-Dihydroxyphenylacetate + NAD+ + H2O (R02698, EC 1.14.14.9). Catalysed by 4-hydroxyphenylacetate 3-monooxygenase: CIW82_05255.
  Phenylpropanoate => cis-3-(Carboxy-ethyl)-3,5-cyclo-hexadiene-1,2-diol. Phenylpropanoate + Oxygen + NADH + H+ <=> cis-3-(Carboxy-ethyl)-3,5-cyclo-hexadiene-1,2-diol + NAD+ (R06782, EC 1.14.12.19). Catalysed by 3-phenylpropionate/trans-cinnamate dioxygenase ferredoxin reductase component: CIW82_09485.
  1-Hydroxymethylnaphthalene => 1-Naphthaldehyde. 1-Hydroxymethylnaphthalene + NAD+ <=> 1-Naphthaldehyde + NADH + H+ (R06917, EC 1.1.1.1). Catalysed by S-(hydroxymethyl)glutathione dehydrogenase / alcohol dehydrogenase: CIW82_04970, CIW82_05570; alcohol dehydrogenase, propanol-preferring: CIW82_04355, CIW82_10935.
  (2-Naphthyl)methanol => 2-Naphthaldehyde. (2-Naphthyl)methanol + NAD+ <=> 2-Naphthaldehyde + NADH + H+ (R06927, EC 1.1.1.1). Catalysed by S-(hydroxymethyl)glutathione dehydrogenase / alcohol dehydrogenase: CIW82_04970, CIW82_05570; alcohol dehydrogenase, propanol-preferring: CIW82_04355, CIW82_10935.

This pathway is Degradation of aromatic compounds - Acetobacter tropicalis.
KEGG pathway ato01220
Class: Pathway map
